De Novo Triacylglycerol Biosynthesis TG(18:2(9Z,12Z)/18:3(6Z,9Z,12Z)/20:5(5Z,8Z,11Z,14Z,17Z)) (SMP0075411, PW076427)

Organism: Bos taurus
Category: Metabolic

Summary:
A triglyceride (TG, triacylglycerol, TAG, or triacylglyceride) is an ester derived from glycerol and three fatty acids. Triglycerides are the main constituents of body fat in humans and other animals, as well as vegetable fat. They are also present in the blood to enable the bidirectional transference of adipose fat and blood glucose from the liver, and are a major component of human skin oils (Wikipedia). De novo biosynthesis of triglycerides is also known as the phosphatidic acid pathway, and it is mainly associated with the liver and adipose tissue. All membrane-localized enzymes are coloured dark green in the image. First, dihydroxyacetone phosphate (or glycerone phosphate) from glycolysis is used by the cytosolic enzyme glycerol-3-phosphate dehydrogenase [NAD(+)] to synthesize sn-glycerol 3-phosphate. Second, the mitochondrial outer membrane enzyme glycerol-3-phosphate acyltransferase esterifies an acyl-group to the sn-1 position of sn-glycerol 3-phosphate to form 1-acyl-sn-glycerol 3-phosphate (lysophosphatidic acid or LPA). The next three steps are localized to the endoplasmic reticulum membrane. The enzyme 1-acyl-sn-glycerol-3-phosphate acyltransferase converts LPA into phosphatidic acid (1,2-diacyl-sn-glycerol 3-phosphate) by esterifying an acyl-group to the sn-2 position of the glycerol backbone. Next, magnesium-dependent phosphatidate phosphatase catalyzes the conversion of phosphatidic acid into diacylglycerol. Last, the enzyme diacylglycerol O-acyltransferase synthesizes triacylglycerol from diacylglycerol and a fatty acyl-CoA.

Proteins:
Glycerol-3-phosphate dehydrogenase [NAD(+)], cytoplasmic (GPD1, Q5EA88); Dihydroxyacetone phosphate acyltransferase (GNPAT, A4IF87); Lipin 1 (LPIN1, E1BPE8); Diacylglycerol O-acyltransferase 1 (DGAT1, Q8MK44); 1-acyl-sn-glycerol-3-phosphate acyltransferase alpha (AGPAT1, Q95JH2)

Metabolites:
Coenzyme A; DG(18:2(9Z,12Z)/18:3(6Z,9Z,12Z)/0:0); Dihydroxyacetone phosphate; Eicosapentaenoyl-CoA; Glycerol 3-phosphate; Hydrogen Ion; LPA(18:2(9Z,12Z)/0:0); Linoleoyl-CoA; NAD; NADH; PA(18:2(9Z,12Z)/18:3(6Z,9Z,12Z)); Phosphate; TG(18:2(9Z,12Z)/18:3(6Z,9Z,12Z)/20:5(5Z,8Z,11Z,14Z,17Z)); Water; gamma-Linolenoyl-CoA

Reactions and transport:
1. NADH + Dihydroxyacetone phosphate + Hydrogen Ion => NAD + Glycerol 3-phosphate; enzyme: Glycerol-3-phosphate dehydrogenase [NAD(+)], cytoplasmic (GPD1)
2. Linoleoyl-CoA + Glycerol 3-phosphate => Coenzyme A + LPA(18:2(9Z,12Z)/0:0); enzyme: Dihydroxyacetone phosphate acyltransferase (GNPAT)
3. Transport: LPA(18:2(9Z,12Z)/0:0) [Mitochondrial Outer Membrane] => LPA(18:2(9Z,12Z)/0:0) [Endoplasmic Reticulum Membrane]
4. LPA(18:2(9Z,12Z)/0:0) + gamma-Linolenoyl-CoA => Coenzyme A + PA(18:2(9Z,12Z)/18:3(6Z,9Z,12Z)); enzyme: 1-acyl-sn-glycerol-3-phosphate acyltransferase alpha (AGPAT1)
5. PA(18:2(9Z,12Z)/18:3(6Z,9Z,12Z)) + Water => DG(18:2(9Z,12Z)/18:3(6Z,9Z,12Z)/0:0) + Phosphate; enzyme: Lipin 1 (LPIN1)
6. DG(18:2(9Z,12Z)/18:3(6Z,9Z,12Z)/0:0) + Eicosapentaenoyl-CoA => Coenzyme A + TG(18:2(9Z,12Z)/18:3(6Z,9Z,12Z)/20:5(5Z,8Z,11Z,14Z,17Z)); enzyme: Diacylglycerol O-acyltransferase 1 (DGAT1)

Linked pathways:
Glycolysis via Dihydroxyacetone phosphate